AlgaGEM (anvasquezre/cobrapy_pipeline): Pyrimidine metabolism
Organism: an organism or community that the file does not name
75 reactions and 67 genes.

- ATP_c + UDP <=> ADP_c + UTP_c in the cytosol. nucleoside diphosphate kinase 1 (NDK1) (EC 2.7.4.6), encoded by CHLREDRAFT_139197 or CHLREDRAFT_180172 or CHLREDRAFT_180221 or CHLREDRAFT_58944.
- ATP_c + UMP <=> ADP_c + UDP in the cytosol. adenylate kinase 5  [SP:A8IZB7_CHLRE], encoded by CHLREDRAFT_103322 or CHLREDRAFT_129362 or CHLREDRAFT_141571 or CHLREDRAFT_196915.
- ATP_c + CMP <=> ADP_c + CDP in the cytosol. adenylate kinase 5  [SP:A8IZB7_CHLRE], encoded by CHLREDRAFT_103322 or CHLREDRAFT_129362 or CHLREDRAFT_196915.
- ATP_c + CDP <=> ADP_c + CTP_c in the cytosol. nucleoside diphosphate kinase 1 (NDK1) (EC 2.7.4.6), encoded by CHLREDRAFT_139197 or CHLREDRAFT_180172 or CHLREDRAFT_180221 or CHLREDRAFT_58944.
- ATP_c + dTDP <=> ADP_c + dTTP_c in the cytosol. nucleoside diphosphate kinase 1 (NDK1) (EC 2.7.4.6), encoded by CHLREDRAFT_139197 or CHLREDRAFT_180172 or CHLREDRAFT_180221 or CHLREDRAFT_58944.
- ATP_c + dTMP <=> ADP_c + dTDP in the cytosol. thymidylate kinase - like protein (EC 2.7.4.9), encoded by CHLREDRAFT_128562 or CHLREDRAFT_94429.
- ATP_c + dUMP <=> ADP_c + dUDP in the cytosol. thymidylate kinase - like protein (EC 2.7.4.9), encoded by CHLREDRAFT_128562 or CHLREDRAFT_94429.
- ATP_c + dCDP <=> ADP_c + dCTP_c in the cytosol. nucleoside diphosphate kinase 1 (NDK1) (EC 2.7.4.6), encoded by CHLREDRAFT_139197 or CHLREDRAFT_180172 or CHLREDRAFT_180221 or CHLREDRAFT_58944.
- ATP_c + dUDP <=> ADP_c + dUTP in the cytosol. nucleoside diphosphate kinase 1 (NDK1) (EC 2.7.4.6), encoded by CHLREDRAFT_139197 or CHLREDRAFT_180172 or CHLREDRAFT_180221 or CHLREDRAFT_58944.
- dUTP + H2O_c => dUMP + Pyrophosphate_c in the cytosol. deoxyuridine 5'-triphosphate nucleotidohydrolase family (EC 3.6.1.23), encoded by CHLREDRAFT_100842 or CHLREDRAFT_179025.
- UTP_c + RNA <=> Pyrophosphate_c + RNA in the cytosol. DNA-directed RNA polymerase III family protein (EC 2.7.7.6), encoded by CHLREDRAFT_107215 or CHLREDRAFT_111305 or CHLREDRAFT_113199 or CHLREDRAFT_123383 or CHLREDRAFT_126483 or CHLREDRAFT_127606 or CHLREDRAFT_129857 or CHLREDRAFT_135424 or CHLREDRAFT_151082 or CHLREDRAFT_154065 or CHLREDRAFT_155892 or CHLREDRAFT_166368 or CHLREDRAFT_174488 or CHLREDRAFT_176094 or CHLREDRAFT_182662 or CHLREDRAFT_183563 or CHLREDRAFT_186432 or CHLREDRAFT_189366 or CHLREDRAFT_196948 or CHLREDRAFT_76582 or CHLREDRAFT_78868 or CHLREDRAFT_79435 or ChreCp033 or ChreCp041 or ChreCp069.
- UMP + Pyrophosphate_c <=> Uracil + 5-Phospho-alpha-D-ribose 1-diphosphate in the cytosol. uracil phosphoribosyltransferase, putative / UMP pyrophosphorylase, putative / UPRTase, putative (EC 2.4.2.9), encoded by CHLREDRAFT_132204.
- Orotidine 5'-phosphate + Pyrophosphate_c <=> Orotate + 5-Phospho-alpha-D-ribose 1-diphosphate in the cytosol. uridine 5'-monophosphate synthase / UMP synthase (PYRE-F) (UMPS) (EC 2.4.2.10, 4.1.1.23), encoded by At3g54470.
- (S)-Dihydroorotate + Oxygen_c <=> Orotate + H2O2 in the cytosol. dihydroorotate dehydrogenase precursor (dihydroorotate oxidase) (sp|P32746) (EC 1.3.3.1), encoded by CHLREDRAFT_152239.
- 5,6-Dihydrouracil + NADP+ <=> Uracil + NADPH + H+_c in the cytosol. psbA translation factor  [SP:A8HTK7_CHLRE], encoded by CHLREDRAFT_134846.
- 5,6-Dihydrothymine + NADP+ <=> Thymine + NADPH + H+_c in the cytosol. psbA translation factor  [SP:A8HTK7_CHLRE], encoded by CHLREDRAFT_134846.
- Oxidized thioredoxin + NADPH + H+_c => Thioredoxin + NADP+ in the cytosol. thioredoxin reductase 2 / NADPH-dependent thioredoxin reductase 2 (NTR2) (EC 1.8.1.9), encoded by CHLREDRAFT_132865 or CHLREDRAFT_195914 or CHLREDRAFT_78928.
- Thioredoxin + UDP => dUDP + Oxidized thioredoxin + H2O_c in the cytosol. ribonucleoside-diphosphate reductase small chain, putative / ribonucleotide reductase, putative (EC 1.17.4.1), encoded by CHLREDRAFT_144621 or CHLREDRAFT_185583 or CHLREDRAFT_188785.
- CMP + H2O_c => Cytidine + Orthophosphate_c in the cytosol. acid phosphatase survival protein SurE, putative (EC 3.1.3.5), encoded by CHLREDRAFT_123083 or CHLREDRAFT_123085 or CHLREDRAFT_144281.
- ATP_c + Cytidine => ADP_c + CMP in the cytosol. CHLREDRAFT_170716 hypothetical protein  [SP:A8IS13_CHLRE], encoded by CHLREDRAFT_170716 or CHLREDRAFT_77471.
- UTP_c + Cytidine => UDP + CMP in the cytosol. CHLREDRAFT_170716 hypothetical protein  [SP:A8IS13_CHLRE], encoded by CHLREDRAFT_170716 or CHLREDRAFT_77471.
- GTP_c + Cytidine => GDP + CMP in the cytosol. CHLREDRAFT_170716 hypothetical protein  [SP:A8IS13_CHLRE], encoded by CHLREDRAFT_170716 or CHLREDRAFT_77471.
- ITP + Cytidine => IDP + CMP in the cytosol. CHLREDRAFT_170716 hypothetical protein  [SP:A8IS13_CHLRE], encoded by CHLREDRAFT_170716 or CHLREDRAFT_77471.
- dATP_c + Cytidine => dADP + CMP in the cytosol. CHLREDRAFT_170716 hypothetical protein  [SP:A8IS13_CHLRE], encoded by CHLREDRAFT_170716 or CHLREDRAFT_77471.
- Cytidine + H2O_c => Uridine + NH3_c in the cytosol. cytidine deaminase (CDD) / cytidine aminohydrolase (EC 3.5.4.5), encoded by CHLREDRAFT_127415.
- ATP_c + UTP_c + NH3_c => ADP_c + Orthophosphate_c + CTP_c in the cytosol. CTP synthase, putative / UTP--ammonia ligase, putative (EC 6.3.4.2), encoded by CHLREDRAFT_176554.
- CTP_c + H2O_c => CDP + Orthophosphate_c in the cytosol. CTP diphosphohydrolase, no gene assigned.
- Thioredoxin + CDP => dCDP + Oxidized thioredoxin + H2O_c in the cytosol. ribonucleoside-diphosphate reductase small chain, putative / ribonucleotide reductase, putative (EC 1.17.4.1), encoded by CHLREDRAFT_144621 or CHLREDRAFT_185583 or CHLREDRAFT_188785.
- ATP_c + UTP_c + L-Glutamine_c + H2O_c => ADP_c + Orthophosphate_c + CTP_c + L-Glutamate_c in the cytosol. CTP synthase, putative / UTP--ammonia ligase, putative (EC 6.3.4.2), encoded by CHLREDRAFT_176554.
- Uridine + Orthophosphate_c <=> Uracil + alpha-D-Ribose 1-phosphate in the cytosol. CHLREDRAFT_95438 hypothetical protein  [SP:A8J4F8_CHLRE], encoded by CHLREDRAFT_95438.
- Uracil + D-Ribose 5-phosphate <=> Pseudouridine 5'-phosphate + H2O_c in the cytosol. tRNA pseudouridine synthase family protein (EC 4.2.1.70), encoded by CHLREDRAFT_145255.
- 2 ATP_c + L-Glutamine_c + HCO3-_c + H2O_c => 2 ADP_c + Orthophosphate_c + L-Glutamate_c + Carbamoyl phosphate in the cytosol. carbamoyl-phosphate synthase family protein (EC 6.3.5.5), encoded by CHLREDRAFT_128227 or CHLREDRAFT_195255.
- Carbamoyl phosphate + L-Aspartate_c => Orthophosphate_c + N-Carbamoyl-L-aspartate in the cytosol. aspartate carabmoyltransferase, chloroplast / aspartate transcarbamylase / ATCase (PYRB) (EC 2.1.3.2), encoded by CHLREDRAFT_31.
- (S)-Dihydroorotate + H2O_c <=> N-Carbamoyl-L-aspartate in the cytosol. amidohydrolase family protein (EC 3.5.2.3), encoded by CHLREDRAFT_178140.
- Cytidine + Orthophosphate_c <=> Cytosine + alpha-D-Ribose 1-phosphate in the cytosol. Cytidine:orthophosphate alpha-D-ribosyltransferase, no gene assigned.
- Cytosine + H2O_c => Uracil + NH3_c in the cytosol. Cytosine aminohydrolase, no gene assigned.
- 3-Ureidopropionate + H2O_c <=> beta-Alanine + CO2_c + NH3_c in the cytosol. beta-ureidopropionase (EC 3.5.1.6), encoded by CHLREDRAFT_157234.
- Deoxyuridine + Orthophosphate_c <=> Uracil + 2-Deoxy-D-ribose 1-phosphate in the cytosol. deoxyuridine:orthophosphate 2-deoxy-D-ribosyltransferase, no gene assigned.
- UTP_c + H2O_c => UMP + Pyrophosphate_c in the cytosol. CHLREDRAFT_179025 hypothetical protein (EC 3.6.1.19), encoded by CHLREDRAFT_179025.
- UMP + H2O_c => Uridine + Orthophosphate_c in the cytosol. acid phosphatase survival protein SurE, putative (EC 3.1.3.5), encoded by CHLREDRAFT_123083 or CHLREDRAFT_123085 or CHLREDRAFT_144281.
- ATP_c + Uridine => ADP_c + UMP in the cytosol. CHLREDRAFT_170716 hypothetical protein  [SP:A8IS13_CHLRE], encoded by CHLREDRAFT_170716 or CHLREDRAFT_77471.
- UTP_c + Uridine => UDP + UMP in the cytosol. CHLREDRAFT_170716 hypothetical protein  [SP:A8IS13_CHLRE], encoded by CHLREDRAFT_170716 or CHLREDRAFT_77471.
- GTP_c + Uridine => GDP + UMP in the cytosol. CHLREDRAFT_170716 hypothetical protein  [SP:A8IS13_CHLRE], encoded by CHLREDRAFT_170716 or CHLREDRAFT_77471.
- ITP + Uridine => IDP + UMP in the cytosol. CHLREDRAFT_170716 hypothetical protein  [SP:A8IS13_CHLRE], encoded by CHLREDRAFT_170716 or CHLREDRAFT_77471.
- dATP_c + Uridine => dADP + UMP in the cytosol. CHLREDRAFT_170716 hypothetical protein  [SP:A8IS13_CHLRE], encoded by CHLREDRAFT_170716 or CHLREDRAFT_77471.
- dGTP_c + Uridine => dGDP + UMP in the cytosol. CHLREDRAFT_170716 hypothetical protein  [SP:A8IS13_CHLRE], encoded by CHLREDRAFT_170716 or CHLREDRAFT_77471.
- dTTP_c + Uridine => dTDP + UMP in the cytosol. CHLREDRAFT_170716 hypothetical protein  [SP:A8IS13_CHLRE], encoded by CHLREDRAFT_170716 or CHLREDRAFT_77471.
- dTDP + H2O_c => dTMP + Orthophosphate_c in the cytosol. dTDP diphosphohydrolase, no gene assigned.
- dTMP + H2O_c => Thymidine + Orthophosphate_c in the cytosol. acid phosphatase survival protein SurE, putative (EC 3.1.3.5), encoded by CHLREDRAFT_123083 or CHLREDRAFT_123085 or CHLREDRAFT_144281.
- ATP_c + Thymidine => ADP_c + dTMP in the cytosol. thymidine kinase, putative (EC 2.7.1.21), encoded by CHLREDRAFT_102571.
- dUMP + 5,10-Methylenetetrahydrofolate <=> Dihydrofolate + dTMP in the cytosol. bifunctional dihydrofolate reductase-thymidylate synthase 1 / DHFR-TS (THY-1) (EC 2.1.1.45, 1.5.1.3), encoded by CHLREDRAFT_139742.
- dCTP_c + Uridine => dCDP + UMP in the cytosol. CHLREDRAFT_170716 hypothetical protein  [SP:A8IS13_CHLRE], encoded by CHLREDRAFT_170716 or CHLREDRAFT_77471.
- dUTP + Uridine => dUDP + UMP in the cytosol. CHLREDRAFT_170716 hypothetical protein  [SP:A8IS13_CHLRE], encoded by CHLREDRAFT_170716 or CHLREDRAFT_77471.
- Uridine + H2O_c => Uracil + D-Ribose in the cytosol. Uridine ribohydrolase, no gene assigned.
- dCMP + H2O_c => dUMP + NH3_c in the cytosol. cytidine/deoxycytidylate deaminase family protein (EC 3.5.4.12), encoded by CHLREDRAFT_154823.
- dUMP + H2O_c => Deoxyuridine + Orthophosphate_c in the cytosol. 5'-nucleotidase (dUMP), no gene assigned.
- ATP_c + Deoxyuridine => ADP_c + dUMP in the cytosol. thymidine kinase, putative (EC 2.7.1.21), encoded by CHLREDRAFT_102571.
- dCMP + H2O_c => Deoxycytidine + Orthophosphate_c in the cytosol. acid phosphatase survival protein SurE, putative (EC 3.1.3.5), encoded by CHLREDRAFT_123083 or CHLREDRAFT_123085 or CHLREDRAFT_144281.
- ATP_c + Deoxycytidine => ADP_c + dCMP in the cytosol. CHLREDRAFT_97416 hypothetical protein  [SP:A8I2G7_CHLRE], encoded by CHLREDRAFT_97416.
- ATP_c + dCMP => ADP_c + dCDP in the cytosol. adenylate kinase 5  [SP:A8IZB7_CHLRE], encoded by CHLREDRAFT_103322 or CHLREDRAFT_129362 or CHLREDRAFT_196915.
- Deoxycytidine + H2O_c => Deoxyuridine + NH3_c in the cytosol. cytidine deaminase (CDD) / cytidine aminohydrolase (EC 3.5.4.5), encoded by CHLREDRAFT_127415.
- 5,6-Dihydrouracil + H2O_c <=> 3-Ureidopropionate in the cytosol. dihydropyrimidinase (EC 3.5.2.2), encoded by CHLREDRAFT_97227.
- 5,6-Dihydrothymine + H2O_c <=> 3-Ureidoisobutyrate in the cytosol. dihydropyrimidinase (EC 3.5.2.2), encoded by CHLREDRAFT_97227.
- 3-Ureidoisobutyrate + H2O_c => 3-Aminoisobutanoate + CO2_c + NH3_c in the cytosol. beta-ureidopropionase (EC 3.5.1.6), encoded by CHLREDRAFT_157234.
- UDP + H2O_c => UMP + Orthophosphate_c in the cytosol. nucleoside-diphosphatase (EC 3.6.1.6), no gene assigned.
- UTP_c + H2O_c => UDP + Orthophosphate_c in the cytosol. UTP diphosphohydrolase, no gene assigned.
- CDP + H2O_c => CMP + Orthophosphate_c in the cytosol. CDP diphosphohydrolase, no gene assigned.
- dTTP_c + H2O_c => dTDP + Orthophosphate_c in the cytosol. dTTP nucleotidohydrolase, no gene assigned.
- dGTP_c + Cytidine => dGDP + CMP in the cytosol. CHLREDRAFT_170716 hypothetical protein  [SP:A8IS13_CHLRE], encoded by CHLREDRAFT_170716 or CHLREDRAFT_77471.
- dTTP_c + Cytidine => dTDP + CMP in the cytosol. CHLREDRAFT_170716 hypothetical protein  [SP:A8IS13_CHLRE], encoded by CHLREDRAFT_170716 or CHLREDRAFT_77471.
- dCTP_c + Cytidine => dCDP + CMP in the cytosol. CHLREDRAFT_170716 hypothetical protein  [SP:A8IS13_CHLRE], encoded by CHLREDRAFT_170716 or CHLREDRAFT_77471.
- dUTP + Cytidine => dUDP + CMP in the cytosol. CHLREDRAFT_170716 hypothetical protein  [SP:A8IS13_CHLRE], encoded by CHLREDRAFT_170716 or CHLREDRAFT_77471.
- UTP_c + AMP_c => UDP + ADP_c in the cytosol. Uridine triphosphate:AMP phosphotransferase, no gene assigned.
- 2 ATP_m + L-Glutamine_m + HCO3- + H2O_m => 2 ADP_m + Orthophosphate_m + L-Glutamate_m + Carbamoyl phosphate in the mitochondrion. carbamoyl-phosphate synthase family protein (EC 6.3.5.5), encoded by CHLREDRAFT_128227 or CHLREDRAFT_195255.
- Orotidine 5'-phosphate => UMP + CO2_c in the cytosol. uridine 5'-monophosphate synthase / UMP synthase (PYRE-F) (UMPS) (EC 2.4.2.10, 4.1.1.23), encoded by CHLREDRAFT_116267.